A KEGG organism pathway
Organism: Oceanidesulfovibrio marinus (Prokaryotes > Bacteria > Thermodesulfobacteriota > Oceanidesulfovibrio) (part 2 of 2)
Genes are placed on KEGG's reference pathway by orthology. The organism may not use every step.

[Further reactions]
- Adenylyl sulfate <=> 3'-Phosphoadenylyl sulfate. ATP + Adenylyl sulfate <=> ADP + 3'-Phosphoadenylyl sulfate (R00509, EC 2.7.1.25). Catalysed by adenylylsulfate kinase: cysC (E8L03_08980), E8L03_17845.
- Hydroxylamine <=> Nitrite. Hydroxylamine + H2O + 4 Ferricytochrome c <=> Nitrite + 4 Ferrocytochrome c + 5 H+ (R10164, EC 1.7.2.6). Catalysed by hydroxylamine dehydrogenase: E8L03_02115, E8L03_18435, E8L03_19655.
- Acetaldehyde <=> Acetate. Acetaldehyde + NAD+ + H2O <=> Acetate + NADH + H+ (R00710, EC 1.2.1.3). Catalysed by aldehyde dehydrogenase (NAD+): E8L03_11520.
- Acetate <=> Acetyl-CoA. ATP + Acetate + CoA <=> ADP + Acetyl-CoA + Orthophosphate (R00229, EC 6.2.1.13). Catalysed by acetate---CoA ligase (ADP-forming): E8L03_07870, E8L03_11465.
- Acetylene <=> Ethylene. Acetylene + Reduced ferredoxin + 2 H+ + ATP + H2O <=> Ethylene + Oxidized ferredoxin + ADP + Orthophosphate (R05496, EC 1.18.6.1). Catalysed by nitrogenase molybdenum-iron protein alpha chain: nifD (E8L03_14805); nitrogenase iron protein NifH: nifH (E8L03_14790); nitrogenase molybdenum-iron protein beta chain: nifK (E8L03_14810).
- Glycolaldehyde <=> Glycolate. Glycolaldehyde + NAD+ + H2O <=> Glycolate + NADH + H+ (R01333, EC 1.2.1.21). Catalysed by lactaldehyde dehydrogenase / glycolaldehyde dehydrogenase: aldA (E8L03_06535).
- Glycolate <=> Glyoxylate. Glycolate + Oxygen <=> Glyoxylate + Hydrogen peroxide (R00475, EC 1.1.3.15). Catalysed by glycolate dehydrogenase FAD-linked subunit: E8L03_07500, E8L03_09715, E8L03_10960, E8L03_11485; glycolate dehydrogenase iron-sulfur subunit: E8L03_07505, E8L03_09710, E8L03_10965, E8L03_11490.
- Glycolate <=> Glyoxylate. Glycolate + Acceptor <=> Glyoxylate + Reduced acceptor (R00476, EC 1.1.99.14). Catalysed by glycolate dehydrogenase FAD-linked subunit: E8L03_07500, E8L03_09715, E8L03_10960, E8L03_11485; glycolate dehydrogenase iron-sulfur subunit: E8L03_07505, E8L03_09710, E8L03_10965, E8L03_11490.
- (S)-Malate <=> Glyoxylate. (S)-Malate + CoA <=> Acetyl-CoA + H2O + Glyoxylate (R00472, EC 2.3.3.9). Catalysed by malate synthase: E8L03_16100.
- Pyruvate <=> Phosphoenolpyruvate. ATP + Pyruvate <=> ADP + Phosphoenolpyruvate (R00200, EC 2.7.1.40). Catalysed by pyruvate kinase: pyk (E8L03_08460), pyk (E8L03_10400).
- Phosphonoacetaldehyde <=> Acetaldehyde. Phosphonoacetaldehyde + H2O <=> Acetaldehyde + Orthophosphate (R00747, EC 3.11.1.1). Catalysed by phosphonoacetaldehyde hydrolase: E8L03_11790, E8L03_13250.
- Pyruvate <=> Acetyl-CoA. Pyruvate + CoA + NAD+ <=> Acetyl-CoA + CO2 + NADH + H+ (R00209, EC 1.2.1.104). Catalysed by dihydrolipoyl dehydrogenase: E8L03_06070.
- Pyruvate + Succinate semialdehyde <=> 2,4-Dihydroxyhept-2-enedioate. Succinate semialdehyde + Pyruvate <=> 2,4-Dihydroxyhept-2-enedioate (R01647, EC 4.1.2.52). Catalysed by 4-hydroxy-2-oxoheptanedioate aldolase: E8L03_15775.
- Succinate semialdehyde <=> Succinate. Succinate semialdehyde + NAD+ + H2O <=> Succinate + NADH + H+ (R00713, EC 1.2.1.16). Catalysed by succinate-semialdehyde dehydrogenase / glutarate-semialdehyde dehydrogenase: E8L03_07105, E8L03_12725, E8L03_14015.
- Succinate semialdehyde <=> Succinate. Succinate semialdehyde + NADP+ + H2O <=> Succinate + NADPH + H+ (R00714, EC 1.2.1.16, 1.2.1.79). Catalysed by succinate-semialdehyde dehydrogenase / glutarate-semialdehyde dehydrogenase: E8L03_07105, E8L03_12725, E8L03_14015.
- (S)-3-Hydroxybutanoyl-CoA <=> Acetoacetyl-CoA. (S)-3-Hydroxybutanoyl-CoA + NADP+ <=> Acetoacetyl-CoA + NADPH + H+ (R01976, EC 1.1.1.157). Catalysed by 3-hydroxybutyryl-CoA dehydrogenase: E8L03_06440, E8L03_13150.
- L-Glutamate <=> L-Glutamine. 2 L-Glutamate + NADP+ <=> L-Glutamine + 2-Oxoglutarate + NADPH + H+ (R00114, EC 1.4.1.13). Catalysed by glutamate synthase (NADPH) large chain: E8L03_08565; glutamate synthase (NADPH) small chain: E8L03_09960, gltA.
- L-Glutamate <=> 2-Oxoglutarate. L-Glutamate + NAD+ + H2O <=> 2-Oxoglutarate + Ammonia + NADH + H+ (R00243, EC 1.4.1.2). Catalysed by glutamate dehydrogenase: E8L03_17190.
- 2-Oxoglutarate <=> Succinyl-CoA. 2-Oxoglutarate + CoA + NAD+ <=> Succinyl-CoA + CO2 + NADH + H+ (R08549, EC 1.2.1.105). Catalysed by dihydrolipoyl dehydrogenase: E8L03_06070.
- L-Glutamate <=> 4-Aminobutanoate. L-Glutamate <=> 4-Aminobutanoate + CO2 (R00261, EC 4.1.1.15). Catalysed by glutamate decarboxylase: E8L03_10135.
- 4-Aminobutanoate <=> Succinate semialdehyde. 4-Aminobutanoate + 2-Oxoglutarate <=> Succinate semialdehyde + L-Glutamate (R01648, EC 2.6.1.19). Catalysed by 4-aminobutyrate aminotransferase / (S)-3-amino-2-methylpropionate transaminase / 5-aminovalerate transaminase: gabT.
- L-Glutamate <=> L-Glutamyl-tRNA(Glu). tRNA(Glu) + L-Glutamate + ATP <=> L-Glutamyl-tRNA(Glu) + Diphosphate + AMP (R05578, EC 6.1.1.17). Catalysed by glutamyl-tRNA synthetase: gltX (E8L03_09325).
- L-Glutamyl-tRNA(Glu) <=> (S)-4-Amino-5-oxopentanoate. L-Glutamyl-tRNA(Glu) + NADPH + H+ <=> (S)-4-Amino-5-oxopentanoate + tRNA(Glu) + NADP+ (R04109, EC 1.2.1.70). Catalysed by glutamyl-tRNA reductase: E8L03_04220.
- (S)-4-Amino-5-oxopentanoate <=> 5-Aminolevulinate. 5-Aminolevulinate <=> (S)-4-Amino-5-oxopentanoate (R02272, EC 5.4.3.8). Catalysed by glutamate-1-semialdehyde 2,1-aminomutase: hemL (E8L03_10315).
- 5-Aminolevulinate <=> Porphobilinogen. 2 5-Aminolevulinate <=> Porphobilinogen + 2 H2O (R00036, EC 4.2.1.24). Catalysed by porphobilinogen synthase: hemB (E8L03_09615).
- Porphobilinogen <=> Hydroxymethylbilane. 4 Porphobilinogen + H2O <=> Hydroxymethylbilane + 4 Ammonia (R00084, EC 2.5.1.61). Catalysed by hydroxymethylbilane synthase: hemC (E8L03_17455).
- Hydroxymethylbilane <=> Uroporphyrinogen III. Hydroxymethylbilane <=> Uroporphyrinogen III + H2O (R03165, EC 4.2.1.75). Catalysed by uroporphyrinogen III methyltransferase / synthase: cobA (E8L03_17290).
- Uroporphyrinogen III <=> Precorrin 2. 2 S-Adenosyl-L-methionine + Uroporphyrinogen III <=> 2 S-Adenosyl-L-homocysteine + Precorrin 2 (R03194, EC 2.1.1.107). Catalysed by uroporphyrinogen III methyltransferase / synthase: cobA.
- 3-Phospho-D-glycerate <=> 3-Phosphonooxypyruvate. 3-Phospho-D-glycerate + NAD+ <=> 3-Phosphonooxypyruvate + NADH + H+ (R01513, EC 1.1.1.95). Catalysed by D-3-phosphoglycerate dehydrogenase / 2-oxoglutarate reductase: E8L03_03235, E8L03_08985, E8L03_11145, E8L03_15770.
- D-Ribose 5-phosphate <=> 5-Phospho-alpha-D-ribose 1-diphosphate. ATP + D-Ribose 5-phosphate <=> AMP + 5-Phospho-alpha-D-ribose 1-diphosphate (R01049, EC 2.7.6.1). Catalysed by ribose-phosphate pyrophosphokinase: E8L03_04580.
- L-Serine <=> 5,10-Methylenetetrahydromethanopterin. L-Serine + 5,6,7,8-Tetrahydromethanopterin <=> 5,10-Methylenetetrahydromethanopterin + Glycine + H2O (R09099, EC 2.1.2.1). Catalysed by glycine hydroxymethyltransferase: E8L03_06620, E8L03_17675.
- 2-Phospho-D-glycerate <=> 3-Phospho-D-glycerate (R01518, EC 5.4.2.11, 5.4.2.12). Catalysed by 2,3-bisphosphoglycerate-dependent phosphoglycerate mutase: gpmA (E8L03_16910); 2,3-bisphosphoglycerate-independent phosphoglycerate mutase: E8L03_02555; 2,3-bisphosphoglycerate-independent phosphoglycerate mutase: E8L03_09425.
- alpha-D-Glucose 6-phosphate <=> beta-D-Fructose 6-phosphate (R02740, EC 5.3.1.9). Catalysed by glucose-6-phosphate isomerase: E8L03_20345.
- 4-Hydroxybenzoate <=> Phenol. 4-Hydroxybenzoate <=> Phenol + CO2 (R01238, EC 4.1.1.61). Catalysed by flavin prenyltransferase: E8L03_19455.
- Formate <=> CO2. Formate + NAD+ <=> H+ + CO2 + NADH (R00519, EC 1.17.1.9). Catalysed by formate dehydrogenase major subunit: fdnG (E8L03_08620), fdnG (E8L03_11330), fdnG (E8L03_15800); formate dehydrogenase iron-sulfur subunit: E8L03_05030, E8L03_08625, E8L03_11335, E8L03_12780, E8L03_15805.
- Formate <=> CO2. Formate + Coenzyme F420 <=> CO2 + Reduced coenzyme F420 (R10797, EC 1.17.98.3). Catalysed by formate dehydrogenase (coenzyme F420) beta subunit: E8L03_02850.
- Formylmethanofuran <=> Formate. Formylmethanofuran + H2O <=> Formate + Methanofuran (R08060, EC 1.2.7.12). Catalysed by formylmethanofuran dehydrogenase subunit E: E8L03_06380, E8L03_11705, E8L03_15790.
- S-(Hydroxymethyl)glutathione <=> S-Formylglutathione. S-(Hydroxymethyl)glutathione + NAD+ <=> S-Formylglutathione + NADH + H+ (R06983, EC 1.1.1.284). Catalysed by S-(hydroxymethyl)glutathione dehydrogenase / alcohol dehydrogenase: E8L03_01225.
- Methylamine <=> N-Methyl-L-glutamate. Methylamine + L-Glutamate <=> Ammonia + N-Methyl-L-glutamate (R01586, EC 2.1.1.21). Catalysed by methylamine---glutamate N-methyltransferase subunit A: E8L03_07020; methylamine---glutamate N-methyltransferase subunit B: E8L03_07015; methylamine---glutamate N-methyltransferase subunit C: E8L03_07010.
- 4-Cresol <=> 4-Hydroxybenzaldehyde. 4-Cresol + 4 Oxidized azurin + H2O <=> 4-Hydroxybenzaldehyde + 4 Reduced azurin + 4 H+ (R02675, EC 1.17.9.1). Catalysed by 4-cresol dehydrogenase (hydroxylating) flavoprotein subunit: E8L03_03070.
- L-Aspartate 4-semialdehyde <=> (2S,4S)-4-Hydroxy-2,3,4,5-tetrahydrodipicolinate. L-Aspartate 4-semialdehyde + Pyruvate <=> (2S,4S)-4-Hydroxy-2,3,4,5-tetrahydrodipicolinate + H2O (R10147, EC 4.3.3.7). Catalysed by 4-hydroxy-tetrahydrodipicolinate synthase: E8L03_00905, E8L03_15750, E8L03_19765.
- 5-Hydroxyectoine <=> (2S,3S)-2-Acetamido-3-hydroxy-4-aminobutyrate. 5-Hydroxyectoine + H2O <=> (2S,3S)-2-Acetamido-3-hydroxy-4-aminobutyrate (R13638, EC 3.5.4.44). Catalysed by ectoine hydrolase: doeA.
- Xanthine <=> Urate. Xanthine + NAD+ + H2O <=> Urate + NADH + H+ (R02103, EC 1.17.1.4). Catalysed by xanthine dehydrogenase molybdenum-binding subunit: E8L03_10675; xanthine dehydrogenase YagS FAD-binding subunit: E8L03_10680; xanthine dehydrogenase YagT iron-sulfur-binding subunit: E8L03_10670.
- Ammonia <=> L-Glutamine. ATP + L-Glutamate + Ammonia <=> ADP + Orthophosphate + L-Glutamine (R00253, EC 6.3.1.2). Catalysed by glutamine synthetase: E8L03_02800, E8L03_07025, E8L03_14490.
- 3'-Phosphoadenylyl sulfate <=> Adenylyl sulfate. 3'-Phosphoadenylyl sulfate + H2O <=> Adenylyl sulfate + Orthophosphate (R00508, EC 3.1.3.7). Catalysed by 3'(2'), 5'-bisphosphate nucleotidase: E8L03_10175; bifunctional oligoribonuclease and PAP phosphatase NrnA: E8L03_17500.
- O-Succinyl-L-homoserine + Hydrogen sulfide <=> L-Homocysteine + Succinate (R01288, EC 2.5.1.48). Catalysed by cystathionine gamma-synthase: E8L03_07280.
- Hydrogen sulfide <=> Polysulfide. n Hydrogen sulfide + n Quinone <=> Polysulfide + n Hydroquinone (R10152, EC 1.8.5.4). Catalysed by sulfide:quinone oxidoreductase: E8L03_05425.
- Nitrogen <=> Ammonia. 16 ATP + Nitrogen + 8 Reduced ferredoxin + 8 H+ + 16 H2O <=> 16 Orthophosphate + 16 ADP + 8 Oxidized ferredoxin + 2 Ammonia + Hydrogen (R05185, EC 1.18.6.1). Catalysed by nitrogenase molybdenum-iron protein alpha chain: nifD; nitrogenase iron protein NifH: nifH; nitrogenase molybdenum-iron protein beta chain: nifK.
- Thiosulfate <=> Hydrogen sulfide. Thiosulfate + Menaquinol <=> Sulfite + Hydrogen sulfide + Menaquinone (R10149, EC 1.8.5.5). Catalysed by thiosulfate reductase / polysulfide reductase chain A: E8L03_06385.
- D-Glucose 1-phosphate <=> UDP-glucose. UTP + D-Glucose 1-phosphate <=> Diphosphate + UDP-glucose (R00289, EC 2.7.7.9). Catalysed by UTP--glucose-1-phosphate uridylyltransferase: galU (E8L03_06275), E8L03_06765.
- UDP-glucose <=> UDP-glucuronate. UDP-glucose + H2O + 2 NAD+ <=> UDP-glucuronate + 2 NADH + 2 H+ (R00286, EC 1.1.1.22). Catalysed by UDPglucose 6-dehydrogenase: E8L03_04310.
- Trithionate <=> HSO3-. Trithionate + HO- + NAD+ + 2 H2O <=> 3 HSO3- + NADH + H+ (R00295, EC 1.8.1.22). Catalysed by dissimilatory sulfite reductase alpha subunit: dsrA; dissimilatory sulfite reductase beta subunit: dsrB.
- Ethanol <=> Acetaldehyde. Ethanol + NAD+ <=> Acetaldehyde + NADH + H+ (R00754, EC 1.1.1.1). Catalysed by alcohol dehydrogenase: E8L03_11985; S-(hydroxymethyl)glutathione dehydrogenase / alcohol dehydrogenase: E8L03_01225; alcohol dehydrogenase: E8L03_12000.
- D-Fructose 1-phosphate <=> Glycerone phosphate. D-Fructose 1-phosphate <=> Glycerone phosphate + D-Glyceraldehyde (R02568, EC 4.1.2.13). Catalysed by fructose-bisphosphate aldolase, class II: E8L03_07360, E8L03_19360; fructose-bisphosphate aldolase, class I: E8L03_15230, E8L03_18205; fructose-bisphosphate aldolase / 2-amino-3,7-dideoxy-D-threo-hept-6-ulosonate synthase: E8L03_13380, E8L03_13385.
- beta-D-Glucose <=> beta-D-Glucose 6-phosphate. ATP + beta-D-Glucose <=> ADP + beta-D-Glucose 6-phosphate (R01600, EC 2.7.1.2). Catalysed by glucokinase: E8L03_18150.
- alpha-D-Glucose <=> alpha-D-Glucose 6-phosphate. ATP + alpha-D-Glucose <=> ADP + alpha-D-Glucose 6-phosphate (R01786, EC 2.7.1.2). Catalysed by glucokinase: E8L03_18150.
- D-Glucose 1-phosphate <=> alpha-D-Glucose 6-phosphate (R00959, EC 5.4.2.2). Catalysed by phosphoglucomutase: E8L03_07770; phosphomannomutase / phosphoglucomutase: E8L03_08310.
- Benzoyl phosphate <=> Benzoate. Benzoyl phosphate + H2O <=> Benzoate + Orthophosphate (R01421, EC 3.6.1.7). Catalysed by acylphosphatase: E8L03_06675.
- L-Homoserine <=> O-Phospho-L-homoserine. ATP + L-Homoserine <=> ADP + O-Phospho-L-homoserine (R01771, EC 2.7.1.39). Catalysed by homoserine kinase type II: E8L03_08345.
- O-Phospho-L-homoserine <=> L-Threonine. O-Phospho-L-homoserine + H2O <=> L-Threonine + Orthophosphate (R01466, EC 4.2.3.1). Catalysed by threonine synthase: thrC (E8L03_11065).
- L-Threonine <=> Glycine. L-Threonine <=> Glycine + Acetaldehyde (R00751, EC 4.1.2.48). Catalysed by threonine aldolase: E8L03_18985.
- L-Homoserine <=> L-Aspartate 4-semialdehyde. L-Homoserine + NAD+ <=> L-Aspartate 4-semialdehyde + NADH + H+ (R01773, EC 1.1.1.3). Catalysed by homoserine dehydrogenase: E8L03_09420.
- L-Homoserine <=> L-Aspartate 4-semialdehyde. L-Homoserine + NADP+ <=> L-Aspartate 4-semialdehyde + NADPH + H+ (R01775, EC 1.1.1.3). Catalysed by homoserine dehydrogenase: E8L03_09420.
- L-Homoserine <=> O-Succinyl-L-homoserine. Succinyl-CoA + L-Homoserine <=> CoA + O-Succinyl-L-homoserine (R01777, EC 2.3.1.46). Catalysed by homoserine O-acetyltransferase/O-succinyltransferase: E8L03_12345.
- (S)-Lactaldehyde <=> (S)-Lactate. (S)-Lactaldehyde + NAD+ + H2O <=> (S)-Lactate + NADH + H+ (R01446, EC 1.2.1.22). Catalysed by lactaldehyde dehydrogenase / glycolaldehyde dehydrogenase: aldA.
- (S)-Lactate <=> Pyruvate. (S)-Lactate + NAD+ <=> Pyruvate + NADH + H+ (R00703, EC 1.1.1.27). Catalysed by L-lactate dehydrogenase: E8L03_18410.
- N-Succinyl-LL-2,6-diaminoheptanedioate <=> LL-2,6-Diaminoheptanedioate. N-Succinyl-LL-2,6-diaminoheptanedioate + H2O <=> Succinate + LL-2,6-Diaminoheptanedioate (R02734, EC 3.5.1.18). Catalysed by succinyl-diaminopimelate desuccinylase: E8L03_03515.
- LL-2,6-Diaminoheptanedioate <=> meso-2,6-Diaminoheptanedioate (R02735, EC 5.1.1.7). Catalysed by diaminopimelate epimerase: E8L03_03465.
- meso-2,6-Diaminoheptanedioate <=> L-Lysine. meso-2,6-Diaminoheptanedioate <=> L-Lysine + CO2 (R00451, EC 4.1.1.20). Catalysed by diaminopimelate decarboxylase: lysA (E8L03_03865).
- Oxamate + Carbamoyl phosphate <=> Oxalureate. Carbamoyl phosphate + Oxamate <=> Orthophosphate + Oxalureate (R02937, EC 2.1.3.5). Catalysed by oxamate carbamoyltransferase subunit AllF: fdrA (E8L03_00195).
- 2-Carboxy-2,5-dihydro-5-oxofuran-2-acetate <=> 2-Oxo-2,3-dihydrofuran-5-acetate. 2-Carboxy-2,5-dihydro-5-oxofuran-2-acetate <=> 2-Oxo-2,3-dihydrofuran-5-acetate + CO2 (R03470, EC 4.1.1.44). Catalysed by 4-carboxymuconolactone decarboxylase: E8L03_01950, E8L03_05625, E8L03_10715.
- D-Allose 6-phosphate <=> D-Allulose 6-phosphate (R09030, EC 5.3.1.6). Catalysed by ribose 5-phosphate isomerase B: rpiB.
- 2-Aminoethylphosphonate <=> Phosphonoacetaldehyde. 2-Aminoethylphosphonate + Pyruvate <=> Phosphonoacetaldehyde + L-Alanine (R04152, EC 2.6.1.37). Catalysed by 2-aminoethylphosphonate-pyruvate transaminase: E8L03_11780.
- 2,3,4,5-Tetrahydrodipicolinate <=> (2S,4S)-4-Hydroxy-2,3,4,5-tetrahydrodipicolinate. 2,3,4,5-Tetrahydrodipicolinate + NAD+ + H2O <=> (2S,4S)-4-Hydroxy-2,3,4,5-tetrahydrodipicolinate + NADH + H+ (R04198, EC 1.17.1.8). Catalysed by 4-hydroxy-tetrahydrodipicolinate reductase: E8L03_04715.
- 2,3,4,5-Tetrahydrodipicolinate <=> (2S,4S)-4-Hydroxy-2,3,4,5-tetrahydrodipicolinate. 2,3,4,5-Tetrahydrodipicolinate + NADP+ + H2O <=> (2S,4S)-4-Hydroxy-2,3,4,5-tetrahydrodipicolinate + NADPH + H+ (R04199, EC 1.17.1.8). Catalysed by 4-hydroxy-tetrahydrodipicolinate reductase: E8L03_04715.
- N-Succinyl-LL-2,6-diaminoheptanedioate <=> N-Succinyl-2-L-amino-6-oxoheptanedioate. N-Succinyl-LL-2,6-diaminoheptanedioate + 2-Oxoglutarate <=> N-Succinyl-2-L-amino-6-oxoheptanedioate + L-Glutamate (R04475, EC 2.6.1.17). Catalysed by acetylornithine/N-succinyldiaminopimelate aminotransferase: E8L03_06195.
- Chloroacetaldehyde <=> Chloroacetic acid. Chloroacetaldehyde + NAD+ + H2O <=> Chloroacetic acid + NADH + H+ (R05286, EC 1.2.1.3). Catalysed by aldehyde dehydrogenase (NAD+): E8L03_11520.
- trans-3-Chloro-2-propene-1-ol <=> trans-3-Chloroallyl aldehyde. trans-3-Chloro-2-propene-1-ol + NAD+ <=> trans-3-Chloroallyl aldehyde + NADH + H+ (R05233, EC 1.1.1.1). Catalysed by alcohol dehydrogenase: E8L03_11985; S-(hydroxymethyl)glutathione dehydrogenase / alcohol dehydrogenase: E8L03_01225; alcohol dehydrogenase: E8L03_12000.
- trans-3-Chloroallyl aldehyde <=> trans-3-Chloroacrylic acid. trans-3-Chloroallyl aldehyde + H2O <=> trans-3-Chloroacrylic acid + 2 H+ (R05237, EC 1.2.1.3). Catalysed by aldehyde dehydrogenase (NAD+): E8L03_11520.
- cis-3-Chloro-2-propene-1-ol <=> cis-3-Chloroallyl aldehyde. cis-3-Chloro-2-propene-1-ol + NAD+ <=> cis-3-Chloroallyl aldehyde + NADH + H+ (R05234, EC 1.1.1.1). Catalysed by alcohol dehydrogenase: E8L03_11985; S-(hydroxymethyl)glutathione dehydrogenase / alcohol dehydrogenase: E8L03_01225; alcohol dehydrogenase: E8L03_12000.
- cis-3-Chloroallyl aldehyde <=> cis-3-Chloroacrylic acid. cis-3-Chloroallyl aldehyde + H2O <=> cis-3-Chloroacrylic acid + 2 H+ (R05238, EC 1.2.1.3). Catalysed by aldehyde dehydrogenase (NAD+): E8L03_11520.
- 1-Hydroxymethylnaphthalene <=> 1-Naphthaldehyde. 1-Hydroxymethylnaphthalene + NAD+ <=> 1-Naphthaldehyde + NADH + H+ (R06917, EC 1.1.1.1). Catalysed by alcohol dehydrogenase: E8L03_11985; S-(hydroxymethyl)glutathione dehydrogenase / alcohol dehydrogenase: E8L03_01225; alcohol dehydrogenase: E8L03_12000.
- (2-Naphthyl)methanol <=> 2-Naphthaldehyde. (2-Naphthyl)methanol + NAD+ <=> 2-Naphthaldehyde + NADH + H+ (R06927, EC 1.1.1.1). Catalysed by alcohol dehydrogenase: E8L03_11985; S-(hydroxymethyl)glutathione dehydrogenase / alcohol dehydrogenase: E8L03_01225; alcohol dehydrogenase: E8L03_12000.
- 2,4-Diamino-6-nitrotoluene <=> 2,4-Diamino-6-hydroxylaminotoluene (R08034, EC 1.2.7.4). Catalysed by anaerobic carbon-monoxide dehydrogenase catalytic subunit: cooS.
- 2,4-Diamino-6-hydroxylaminotoluene <=> 2,4,6-Triaminotoluene (R08035, EC 1.8.1.22). Catalysed by dissimilatory sulfite reductase alpha subunit: dsrA; dissimilatory sulfite reductase beta subunit: dsrB.
- 2,4-Dimethylphenol <=> 4-Hydroxy-3-methylbenzaldehyde. 2,4-Dimethylphenol + 4 Oxidized azurin + H2O <=> 4-Hydroxy-3-methylbenzaldehyde + 4 Reduced azurin + 4 H+ (R11194, EC 1.17.9.1). Catalysed by 4-cresol dehydrogenase (hydroxylating) flavoprotein subunit: E8L03_03070.

The pathway described above: Microbial metabolism in diverse environments - Oceanidesulfovibrio marinus
KEGG pathway dms01120

[Modules complete in this genome]
- Pentose phosphate pathway (Pentose phosphate cycle) (M00004)
- Pentose phosphate pathway, oxidative phase, glucose-6P => ribulose-5P (M00006)
- Pentose phosphate pathway, non-oxidative phase, fructose-6P => ribose-5P (M00007)
- Phosphate acetyltransferase-acetate kinase pathway, acetyl-CoA => acetate (M00579)
- Dissimilatory sulfate reduction, sulfate => H2S (M00596)
- Nitrogen fixation, nitrogen => ammonia (M00175)

[Related pathways]
- Glycolysis / Gluconeogenesis; Citrate cycle (TCA cycle); Pentose phosphate pathway; Fructose and mannose metabolism; Ascorbate and aldarate metabolism; Purine metabolism; Glycine, serine and threonine metabolism; Lysine biosynthesis; Lysine degradation; Tyrosine metabolism; Phenylalanine metabolism; Benzoate degradation; Phosphonate and phosphinate metabolism; Inositol phosphate metabolism; Pyruvate metabolism; Toluene degradation; Chloroalkane and chloroalkene degradation; Naphthalene degradation; Aminobenzoate degradation; Glyoxylate and dicarboxylate metabolism; Nitrotoluene degradation; Methane metabolism; Carbon fixation by Calvin cycle; Other carbon fixation pathways; Vitamin B6 metabolism; Nicotinate and nicotinamide metabolism; Nitrogen metabolism; Sulfur metabolism
